Toluene degradation - Tolypothrix sp. PCC 7712
KEGG pathway toz00623
Organism: Tolypothrix sp. PCC 7712 (Prokaryotes > Bacteria > Cyanobacteriota > Tolypothrix)
Genes are placed on KEGG's reference pathway by orthology. The organism may not use every step.
Class: Metabolism > Xenobiotics biodegradation and metabolism

## Reactions
  3-Chloro-2-methyldienelactone => 3-Chloro-2-methylmaleylacetate. 3-Chloro-2-methyldienelactone + H2O <=> 3-Chloro-2-methylmaleylacetate (R09220, EC 3.1.1.45). Catalysed by carboxymethylenebutenolidase: HGR01_00840, HGR01_10635, HGR01_26495, HGR01_27070, HGR01_29435.
  2-Chloro-5-methyl-cis-dienelactone => 2-Chloro-5-methylmaleylacetate. 2-Chloro-5-methyl-cis-dienelactone + H2O <=> 2-Chloro-5-methylmaleylacetate (R09222, EC 3.1.1.45). Catalysed by carboxymethylenebutenolidase: HGR01_00840, HGR01_10635, HGR01_26495, HGR01_27070, HGR01_29435.
